742743.3 (emmamglass/ProbioticsAndWomensHealth): Nitrotoluene degradation
Organism: Dialister succinatiphilus YIT 11850
3 reactions and 1 gene.
The model file names no subsystems; reactions are grouped by the subsystem or pathway that their identifiers have in BiGG, VMH, KEGG or MetaCyc, so a group may be only a fragment of its pathway.
Identifiers like mrs:Murru_2698 are KEGG genes, often of other species, which seem to stand in for this genome's matching genes.

1. rxn07804 (rxn07804_c), EC 1.-.-.-
   Trinitrotoluene + 2 NADPH + 2 H+ <-> 4-Hydroxylamino-2,6-dinitrotoluene + H2O + 2 NADP  (cytosol)
   Genes: mrs:Murru_2698

2. rxn07807 (rxn07807_c), EC 1.-.-.-
   2 NADH + 2 H+ + Trinitrotoluene <-> H2O + 2 NAD + 4-Hydroxylamino-2,6-dinitrotoluene  (cytosol)
   Genes: mrs:Murru_2698

3. rxn07832 (rxn07832_c), EC 1.-.-.-
   2 NADH + 2 H+ + Trinitrotoluene <-> 2-Hydroxylamino-4,6-dinitrotoluene + H2O + 2 NAD  (cytosol)
   Genes: mrs:Murru_2698